One subsystem of 1795.26 (emmamglass/ProbioticsAndWomensHealth), a genome-scale metabolic model of Mycolicibacterium neoaurum: 35 reactions and 60 genes.
The model file names no subsystems; reactions are grouped by the subsystem or pathway that their identifiers have in BiGG, VMH, KEGG or MetaCyc, so a group may be only a fragment of its pathway.
Identifiers like ahg:AHOG_20550 are KEGG genes, often of other species, which seem to stand in for this genome's matching genes.

1. D-Glycerate Dehydrogenase, EC 1.1.1.79, 1.1.1.81
   Glycerate + NADP <=> Hydroxypyruvate + NADPH + H+  (cytosol)
   Genes: ahg:AHOG_20550

2. D-Glycerate Dehydrogenase, EC 1.1.1.26, 1.1.1.29, 1.1.1.81
   NAD + Glycerate <=> NADH + H+ + Hydroxypyruvate  (cytosol)
   Genes: ahg:AHOG_20550 or mfj:MFLOJ_30330 or myn:MyAD_24625

3. L-O-Phosphoserine phosphohydrolase, EC 3.1.3.3
   phosphoserine + H2O => Phosphate + L-Serine  (cytosol)
   Genes: msa:Mycsm_02186 or myn:MyAD_10180

4. Cdp-Diacylglycerol:L-Serine 3-Phosphatidyltransferase, EC 2.7.8.8
   L-Serine + CDP-diacylglycerol <=> ps_BS + CMP + H+  (cytosol)
   Genes: myn:MyAD_04975

5. L-Serine Ammonia-Lyase, EC 4.2.1.13, 4.3.1.17, 4.3.1.19
   L-Serine => NH3 + Pyruvate  (cytosol)
   Genes: myn:MyAD_01270 or mkm:Mkms_2775 or myn:MyAD_13445

6. Tryptophan Synthase, EC 4.2.1.20
   L-Serine + Indoleglycerol phosphate <=> H2O + L-Tryptophan + Glyceraldehyde3-phosphate  (cytosol)
   Genes: myn:MyAD_13745 or myn:MyAD_13750

7. L-Serine Hydro-Lyase (Adding Hydrogen Sulfide, L-Cysteine-Forming), EC 4.2.1.22
   L-Serine + H+ + H2S <=> H2O + L-Cysteine  (cytosol)
   Genes: myn:MyAD_21155 or ade:Adeh_3706

8. CYSTATHIONINE-BETA-SYNTHASE-RXN, EC 4.2.1.22
   L-Serine + Homocysteine <=> H2O + (2R)-2-azaniumyl-4-{[(2R)-2-azaniumyl-2-carboxylatoethyl]sulfanyl}butanoate  (cytosol)
   Genes: myn:MyAD_21155 or ade:Adeh_3706

9. 5,10-Methylenetetrahydrofolate:glycine hydroxymethyltransferase, EC 2.1.2.1
   L-Serine + Tetrahydrofolate <=> H2O + Glycine + 5-10-Methylenetetrahydrofolate  (cytosol)
   Genes: aji:C0Z10_10315 or myn:MyAD_21065

10. Glycine-Cleavage Complex (Lipoylprotein), Mitochondrial, EC 1.4.4.2
   Glycine + H+ + Lipoylprotein <=> CO2 + S-Aminomethyldihydrolipoylprotein  (cytosol)
   Genes: myn:MyAD_15540

11. S-Aminomethyldihydrolipoylprotein:(6S)-Tetrahydrofolate Aminomethyltransferase (Ammonia-Forming), EC 2.1.2.10
   Tetrahydrofolate + S-Aminomethyldihydrolipoylprotein <=> Dihydrolipolprotein + NH3 + 5-10-Methylenetetrahydrofolate  (cytosol)
   Genes: ssan:NX02_15605 or mmas:MYMAC_006077 or myn:MyAD_17695

12. dihydrolipoylprotein:NAD+ oxidoreductase, EC 1.8.1.4
   NAD + Dihydrolipolprotein <=> Lipoylprotein + NADH + H+  (cytosol)
   Genes: nbr:O3I_019205 or cthm:CFE_2278 or cox:E0W60_31765 or gsb:GSUB_12350 or myn:MyAD_05160 or sace:GIY23_15780

13. Rxn0-5234.M.Chlamyexp.L-Allo-Threonine, EC 4.1.2.48, 4.1.2.49, 4.1.2.5
   L-Allothreonine <=> Glycine + Acetaldehyde  (cytosol)
   Genes: myn:MyAD_25315

14. Threonine Aldolase, EC 4.1.2.5
   L-Threonine <=> Glycine + Acetaldehyde  (cytosol)
   Genes: myn:MyAD_25315

15. choline,reduced-ferredoxin:oxygen oxidoreductase, EC 1.14.15.7
   2 Reducedferredoxin + O2 + 2 H+ + Choline <=> 2 Oxidizedferredoxin + 2 H2O + Betaine aldehyde  (cytosol)
   Genes: myn:MyAD_14180 or myv:G155_10285 or mauu:NCTC10437_05288

16. Betaine-Aldehyde Dehydrogenase, EC 1.2.1.8
   Betaine aldehyde + H2O + NAD <=> BET + NADH + 2 H+  (cytosol)
   Genes: azc:AZC_1184 or anc:GBB76_09075 or hdi:HDIA_4710 or myn:MyAD_03330 or aua:M673_09335 or mne:D174_07910

17. P-Cumic Alcohol:Nadp+ Oxidoreductase, EC 1.2.1.8
   H2O + NADP + Betaine aldehyde <=> NADPH + 2 H+ + BET  (cytosol)
   Genes: azc:AZC_1184 or anc:GBB76_09075 or hdi:HDIA_4710 or myn:MyAD_03330 or aua:M673_09335 or mne:D174_07910

18. ATP:L-homoserine O-phosphotransferase, EC 2.7.1.39
   L-Homoserine + ATP => O-Phospho-L-homoserine + ADP + H+  (cytosol)
   Genes: myn:MyAD_19885 or paea:R70723_14635 or mph:MLP_05920

19. O-Phospho-L-homoserine phospho-lyase (adding water), EC 4.2.3.1, 4.2.99.2
   H2O + O-Phospho-L-homoserine => Phosphate + L-Threonine  (cytosol)
   Genes: myn:MyAD_19890

20. L-serine dehydratase, EC 4.3.1.19
   L-Threonine => 2-Oxobutyrate + NH3  (cytosol)
   Genes: myn:MyAD_01270 or mkm:Mkms_2775 or myn:MyAD_13445

21. Aminoacetone:Oxygen Oxidoreductase(Deaminating), EC 1.4.3.21, 1.4.3.4
   Aminoacetone + H2O + O2 => NH3 + H2O2 + 2-Oxopropanal  (cytosol)
   Genes: myn:MyAD_09200 or myn:MyAD_14225

22. Creatine amidinohydrolase, EC 3.5.3.3
   Creatine + H2O => Urea + Sarcosine  (cytosol)
   Genes: pgv:SL003B_2641 or rbg:BG454_11820 or rxy:Rxyl_0461

23. SARCOX-RXN, EC 1.5.3.1
   Sarcosine + H2O + O2 => H2O2 + Glycine + Formaldehyde  (cytosol)
   Genes: myn:MyAD_25175 or ypac:CEW88_17240

24. Homoserine Dehydrogenase, EC 1.1.1.3
   NAD + L-Homoserine <=> NADH + H+ + L-Aspartate4-semialdehyde  (cytosol)
   Genes: myn:MyAD_19895

25. L-2,4-diaminobutyrate:2-oxoglutarate 4-aminotransferase, EC 2.6.1.-, 2.6.1.76
   L-Aspartate4-semialdehyde + L-Glutamate <=> 2-Oxoglutarate + L-2,4-Diaminobutyrate  (cytosol)
   Genes: myn:MyAD_14025 or scu:SCE1572_25070

26. rxn07840, EC 1.14.11.-, 1.14.11.55
   O2 + 2-Oxoglutarate + Ectoine => 5-Hydroxyectoine + CO2 + Succinate  (cytosol)
   Genes: myn:MyAD_14035

27. 3Php Transaminase, EC 2.6.1.52
   2-Oxoglutarate + phosphoserine <=> L-Glutamate + 3-Phosphonooxypyruvate  (cytosol)
   Genes: myn:MyAD_22675

28. Phosphoglycerate Dehydrogenase, EC 1.1.1.95
   NAD + 3-Phosphoglycerate <=> 3-Phosphonooxypyruvate + NADH + H+  (cytosol)
   Genes: myn:MyAD_10425

29. L-2,4-diaminobutyrate acetyltransferase, EC 2.3.1.178
   Acetyl-CoA + L-2,4-Diaminobutyrate => N-gamma-Acetyldiaminobutyrate + CoA + H+  (cytosol)
   Genes: suam:BOO69_14410 or mne:D174_14275

30. Ectoine hydro-lyase, EC 4.2.1.108
   N-gamma-Acetyldiaminobutyrate <=> Ectoine + H2O  (cytosol)
   Genes: myn:MyAD_14030

31. R09800, EC 3.5.4.44
   Ectoine + H2O <=> (2S)-2-acetamido-4-aminobutanoate  (cytosol)
   Genes: pbo:PACID_31230

32. Aspartate-Semialdehyde Dehydrogenase, EC 1.2.1.11
   4-Phospho-L-aspartate + NADPH + H+ <=> NADP + Phosphate + L-Aspartate4-semialdehyde  (cytosol)
   Genes: myn:MyAD_25140 or kci:CKCE_0405

33. Homoserine Dehydrogenase, EC 1.1.1.3
   NADP + L-Homoserine <=> NADPH + H+ + L-Aspartate4-semialdehyde  (cytosol)
   Genes: myn:MyAD_19895

34. Cystathionine gamma-lyase, EC 4.4.1.1
   H2O + Cystathionine => NH3 + L-Cysteine + 2-Oxobutyrate  (cytosol)
   Genes: myn:MyAD_10525

35. Aspartate Kinase, EC 2.7.2.4
   ATP + L-Aspartate <=> ADP + 4-Phospho-L-aspartate  (cytosol)
   Genes: myn:MyAD_25145

Subsystem: Glycine, serine and threonine metabolism